Transport, periplasmatic in Salmonella enterica subsp enterica serovar Newport str CVM 35185 (part 2 of 2)
Subsystem of AGORA2 Salmonella enterica subsp enterica serovar Newport str CVM 35185, a genome-scale metabolic model of Salmonella enterica subsp enterica serovar Newport str CVM 35185, version 2.01. It holds 441 reactions.

219. glycine betaine diffusion extracellular to periplasm
   glycine betaine [extracellular space] ⇌ glycine betaine [periplasm]

220. Glycine betaine transport via ABC system, periplasmatic
   ATP [cytosol] + glycine betaine [periplasm] + Water [cytosol] → ADP [cytosol] + glycine betaine [cytosol] + proton [cytosol] + hydrogenphosphate [cytosol]

221. Glycerol 3-phosphate diffusion extracellular to periplasm
   Glycerol 3-phosphate [extracellular space] ⇌ Glycerol 3-phosphate [periplasm]

222. sn-Glycerol 3-phosphate transport via ABC system, periplasmatic, EC 3.6.3.20
   ATP [cytosol] + Glycerol 3-phosphate [periplasm] + Water [cytosol] → ADP [cytosol] + Glycerol 3-phosphate [cytosol] + proton [cytosol] + hydrogenphosphate [cytosol]

223. glycerol-3-phosphate transport in via proton symport irreversible, periplasmatic
   Glycerol 3-phosphate [periplasm] + proton [periplasm] → Glycerol 3-phosphate [cytosol] + proton [cytosol]

224. Gly-Cys diffusion extracellular to periplasm
   Gly-Cys [extracellular space] ⇌ Gly-Cys [periplasm]

225. Gly-Cys ABC transporter, periplasmatic
   ATP [cytosol] + Gly-Cys [periplasm] + Water [cytosol] → ADP [cytosol] + Gly-Cys [cytosol] + proton [cytosol] + hydrogenphosphate [cytosol]

226. Glycerol diffusion extracellular to periplasm
   Glycerol [extracellular space] ⇌ Glycerol [periplasm]

227. Glycerol Transport via Channel, periplasmatic
   Glycerol [cytosol] ⇌ Glycerol [periplasm]

228. Glycyl-L-glutamine diffusion extracellular to periplasm
   Glycyl-L-glutamine [extracellular space] ⇌ Glycyl-L-glutamine [periplasm]

229. Glycyl-L-glutamine transport via ABC system, periplasmatic
   ATP [cytosol] + Glycyl-L-glutamine [periplasm] + Water [cytosol] → ADP [cytosol] + Glycyl-L-glutamine [cytosol] + proton [cytosol] + hydrogenphosphate [cytosol]

230. Glycyl-L-glutamate diffusion extracellular to periplasm
   Glycyl-L-glutamate [extracellular space] ⇌ Glycyl-L-glutamate [periplasm]

231. Glycyl-L-glutamate transport via ABC system, periplasmatic
   ATP [cytosol] + Glycyl-L-glutamate [periplasm] + Water [cytosol] → ADP [cytosol] + Glycyl-L-glutamate [cytosol] + proton [cytosol] + hydrogenphosphate [cytosol]

232. Glycylleucine diffusion extracellular to periplasm
   Glycylleucine [extracellular space] ⇌ Glycylleucine [periplasm]

233. Transport of Glycylleucine by the Apical Pept1 Amino Acid Transporters, periplasmatic
   Glycylleucine [periplasm] + proton [periplasm] → Glycylleucine [cytosol] + proton [cytosol]

234. Glycyl-L-methionine diffusion extracellular to periplasm
   Glycyl-L-methionine [extracellular space] ⇌ Glycyl-L-methionine [periplasm]

235. Glycyl-L-methionine transport via ABC system, periplasmatic
   ATP [cytosol] + Glycyl-L-methionine [periplasm] + Water [cytosol] → ADP [cytosol] + Glycyl-L-methionine [cytosol] + proton [cytosol] + hydrogenphosphate [cytosol]

236. Glycylphenylalanine diffusion extracellular to periplasm
   Glycylphenylalanine [extracellular space] ⇌ Glycylphenylalanine [periplasm]

237. Glycyl-L-phenylalanine transport via ABC system, periplasmatic
   ATP [cytosol] + Glycylphenylalanine [periplasm] + Water [cytosol] → ADP [cytosol] + Glycylphenylalanine [cytosol] + proton [cytosol] + hydrogenphosphate [cytosol]

238. Glycylproline diffusion extracellular to periplasm
   Glycylproline [extracellular space] ⇌ Glycylproline [periplasm]

239. Glycyl-L-proline transport via ABC system, periplasmatic
   ATP [cytosol] + Glycylproline [periplasm] + Water [cytosol] → ADP [cytosol] + Glycylproline [cytosol] + proton [cytosol] + hydrogenphosphate [cytosol]

240. Glycyl-L-tyrosine diffusion extracellular to periplasm
   Glycyl-L-tyrosine [extracellular space] ⇌ Glycyl-L-tyrosine [periplasm]

241. Glycyl-L-tyrosine transport via ABC system, periplasmatic
   ATP [cytosol] + Glycyl-L-tyrosine [periplasm] + Water [cytosol] → ADP [cytosol] + Glycyl-L-tyrosine [cytosol] + proton [cytosol] + hydrogenphosphate [cytosol]

242. Glycine diffusion extracellular to periplasm
   Glycine [extracellular space] ⇌ Glycine [periplasm]

243. Glycine Reversible Transport via Proton Symport, periplasmatic
   Glycine [periplasm] + proton [periplasm] ⇌ Glycine [cytosol] + proton [cytosol]

244. Guanosine diffusion extracellular to periplasm
   Guanosine [extracellular space] ⇌ Guanosine [periplasm]

245. Guanosine Transport in via Proton Symport Reversible, periplasmatic
   Guanosine [periplasm] + proton [periplasm] ⇌ Guanosine [cytosol] + proton [cytosol]

246. Water diffusion extracellular to periplasm
   Water [extracellular space] ⇌ Water [periplasm]

247. H2O Transport via Diffusion, periplasmatic
   Water [periplasm] ⇌ Water [cytosol]

248. Hydrogen sulfide diffusion extracellular to periplasm
   Hydrogen sulfide [extracellular space] ⇌ Hydrogen sulfide [periplasm]

249. h2s transport (diffusion), periplasmatic
   Hydrogen sulfide [periplasm] ⇌ Hydrogen sulfide [cytosol]

250. Hexadecanoate (n-C16:0) diffusion extracellular to periplasm
   Hexadecanoate (n-C16:0) [extracellular space] ⇌ Hexadecanoate (n-C16:0) [periplasm]

251. Hexadecanoate transport via proton symport, periplasmatic
   proton [periplasm] + Hexadecanoate (n-C16:0) [periplasm] → proton [cytosol] + Hexadecanoate (n-C16:0) [cytosol]

252. Mercury (Hg+2) ABC transporter, periplasmatic
   ATP [cytosol] + Water [cytosol] + Hg2+ [cytosol] → ADP [cytosol] + proton [cytosol] + Hg2+ [periplasm] + hydrogenphosphate [cytosol]

253. Hg2+ diffusion extracellular to periplasm
   Hg2+ [extracellular space] ⇌ Hg2+ [periplasm]

254. L-histidine diffusion extracellular to periplasm
   L-histidine [extracellular space] ⇌ L-histidine [periplasm]

255. Transport of L-Histidine by Y+ Transporter, periplasmatic
   L-histidine [cytosol] ⇌ L-histidine [periplasm]

256. L-histidine transport via ABC system, periplasmatic, EC 3.6.3.21
   ATP [cytosol] + Water [cytosol] + L-histidine [periplasm] → ADP [cytosol] + proton [cytosol] + L-histidine [cytosol] + hydrogenphosphate [cytosol]

257. L histidine transport in via proton symport, periplasmatic
   proton [periplasm] + L-histidine [periplasm] → proton [cytosol] + L-histidine [cytosol]

258. Hypoxanthine diffusion extracellular to periplasm
   Hypoxanthine [extracellular space] ⇌ Hypoxanthine [periplasm]

259. Hypoxanthine transport irreversible, periplasmatic
   Hypoxanthine [periplasm] → Hypoxanthine [cytosol]

260. proton diffusion extracellular to periplasm
   proton [extracellular space] ⇌ proton [periplasm]

261. L-Idonate diffusion extracellular to periplasm
   L-Idonate [extracellular space] ⇌ L-Idonate [periplasm]

262. L-idonate transport via proton symport, reversible, periplasmatic, EC 3.6.3
   proton [periplasm] + L-Idonate [periplasm] ⇌ proton [cytosol] + L-Idonate [cytosol]

263. L-isoleucine diffusion extracellular to periplasm
   L-isoleucine [extracellular space] ⇌ L-isoleucine [periplasm]

264. L-isoleucine transport via ABC system, periplasmatic
   ATP [cytosol] + Water [cytosol] + L-isoleucine [periplasm] → ADP [cytosol] + proton [cytosol] + L-isoleucine [cytosol] + hydrogenphosphate [cytosol]

265. L-isoleucine reversible transport via proton symport, periplasmatic
   proton [periplasm] + L-isoleucine [periplasm] ⇌ proton [cytosol] + L-isoleucine [cytosol]

266. Inosine diffusion extracellular to periplasm
   Inosine [extracellular space] ⇌ Inosine [periplasm]

267. Inosine Transport in via Proton Symport, Reversible, periplasmatic
   proton [periplasm] + Inosine [periplasm] ⇌ proton [cytosol] + Inosine [cytosol]

268. Isoniazid diffusion extracellular to periplasm
   Isoniazid [extracellular space] ⇌ Isoniazid [periplasm]

269. Isoniazid permease, periplasmatic
   Isoniazid [periplasm] ⇌ Isoniazid [cytosol]

270. potassium diffusion extracellular to periplasm
   potassium [extracellular space] ⇌ potassium [periplasm]

271. potassium transport via uniport reversible (facilitated diffusion), periplasmatic
   potassium [periplasm] ⇌ potassium [cytosol]

272. potassium proton antiporter irreversible, periplasmatic
   proton [periplasm] + potassium [cytosol] → proton [cytosol] + potassium [periplasm]

273. D-lactate diffusion extracellular to periplasm
   D-lactate [extracellular space] ⇌ D-lactate [periplasm]

274. D-Lactate Transport via Proton Symport, periplasmatic
   proton [periplasm] + D-lactate [periplasm] ⇌ proton [cytosol] + D-lactate [cytosol]

275. L-lactate diffusion extracellular to periplasm
   L-lactate [extracellular space] ⇌ L-lactate [periplasm]

276. L-Lactate Reversible Transport via Proton Symport, periplasmatic
   proton [periplasm] + L-lactate [periplasm] ⇌ proton [cytosol] + L-lactate [cytosol]

277. L-leucine diffusion extracellular to periplasm
   L-leucine [extracellular space] ⇌ L-leucine [periplasm]

278. L-leucine transport via ABC system, periplasmatic
   ATP [cytosol] + Water [cytosol] + L-leucine [periplasm] → ADP [cytosol] + proton [cytosol] + L-leucine [cytosol] + hydrogenphosphate [cytosol]

279. L-leucine reversible transport via proton symport, periplasmatic
   proton [periplasm] + L-leucine [periplasm] ⇌ proton [cytosol] + L-leucine [cytosol]

280. Glycodeoxycholic Acid diffusion extracellular to periplasm
   Glycodeoxycholic Acid [extracellular space] ⇌ Glycodeoxycholic Acid [periplasm]

281. Maltohexaose diffusion extracellular to periplasm
   Maltohexaose [extracellular space] ⇌ Maltohexaose [periplasm]

282. maltohexaose transport via ABC system, periplasmatic
   ATP [cytosol] + Water [cytosol] + Maltohexaose [periplasm] → ADP [cytosol] + proton [cytosol] + Maltohexaose [cytosol] + hydrogenphosphate [cytosol]

283. maltotriose diffusion extracellular to periplasm
   maltotriose [extracellular space] ⇌ maltotriose [periplasm]

284. Maltotriose transport via ABC system, periplasmatic, EC 3.6.3
   ATP [cytosol] + Water [cytosol] + maltotriose [periplasm] → ADP [cytosol] + proton [cytosol] + maltotriose [cytosol] + hydrogenphosphate [cytosol]

285. Maltose diffusion extracellular to periplasm
   Maltose [extracellular space] ⇌ Maltose [periplasm]

286. maltose transport via ABC system, periplasmatic, EC 3.6.3.19
   ATP [cytosol] + Water [cytosol] + Maltose [periplasm] → ADP [cytosol] + proton [cytosol] + Maltose [cytosol] + hydrogenphosphate [cytosol]

287. maltose transport via PEP:Pyr PTS, periplasmatic
   Maltose [periplasm] + Phosphoenolpyruvate [cytosol] → Maltose 6-phosphate [cytosol] + Pyruvate [cytosol]

288. (S)-malate(2-) diffusion extracellular to periplasm
   L-malate [extracellular space] ⇌ L-malate [periplasm]

289. na1[c]/malate symporter, periplasmatic
   L-malate [periplasm] + Sodium [periplasm] ⇌ L-malate [cytosol] + Sodium [cytosol]

290. L-malate reversible transport via proton symport, periplasmatic
   proton [periplasm] + L-malate [periplasm] ⇌ proton [cytosol] + L-malate [cytosol]

291. Malate transport via proton symport (2 H), periplasmatic
   2 proton [periplasm] + L-malate [periplasm] → 2 proton [cytosol] + L-malate [cytosol]

292. D-Mannose 6-phosphate diffusion extracellular to periplasm
   D-Mannose 6-phosphate [extracellular space] ⇌ D-Mannose 6-phosphate [periplasm]

293. Mannose-6-phosphate transport via phosphate antiport, periplasmatic
   D-Mannose 6-phosphate [periplasm] + 2 hydrogenphosphate [cytosol] → D-Mannose 6-phosphate [cytosol] + 2 hydrogenphosphate [periplasm]

294. mannotriose (beta-1,4) diffusion extracellular to periplasm
   mannotriose (beta-1,4) [extracellular space] ⇌ mannotriose (beta-1,4) [periplasm]

295. mannotriose transport via ABC transporter, periplasmatic
   ATP [cytosol] + Water [cytosol] + mannotriose (beta-1,4) [periplasm] → ADP [cytosol] + proton [cytosol] + mannotriose (beta-1,4) [cytosol] + hydrogenphosphate [cytosol]

296. D-Mannose diffusion extracellular to periplasm
   D-Mannose [extracellular space] ⇌ D-Mannose [periplasm]

297. mannose transport via ABC transporter, periplasmatic
   ATP [cytosol] + Water [cytosol] + D-Mannose [periplasm] → ADP [cytosol] + proton [cytosol] + D-Mannose [cytosol] + hydrogenphosphate [cytosol]

298. D-mannose transport via PEP:Pyr PTS, periplasmatic
   D-Mannose [periplasm] + Phosphoenolpyruvate [cytosol] → D-Mannose 6-phosphate [cytosol] + Pyruvate [cytosol]

299. Melibiose diffusion extracellular to periplasm
   Melibiose [extracellular space] ⇌ Melibiose [periplasm]

300. melibiose transport via ABC system (import), periplasmatic
   ATP [cytosol] + Water [cytosol] + Melibiose [periplasm] → ADP [cytosol] + proton [cytosol] + Melibiose [cytosol] + hydrogenphosphate [cytosol]

301. Melibiose transport in via symport, reversible, periplasmatic
   proton [periplasm] + Melibiose [periplasm] ⇌ proton [cytosol] + Melibiose [cytosol]

302. methanol diffusion extracellular to periplasm
   methanol [extracellular space] ⇌ methanol [periplasm]

303. Methanol Diffusion, periplasmatic
   methanol [periplasm] ⇌ methanol [cytosol]

304. L-methionyl-L-alanine diffusion extracellular to periplasm
   L-methionyl-L-alanine [extracellular space] ⇌ L-methionyl-L-alanine [periplasm]

305. L-methionyl-L-alanine transport via ABC system, periplasmatic
   ATP [cytosol] + Water [cytosol] + L-methionyl-L-alanine [periplasm] → ADP [cytosol] + proton [cytosol] + L-methionyl-L-alanine [cytosol] + hydrogenphosphate [cytosol]

306. L-methionine-R-sulfoxide diffusion extracellular to periplasm
   L-methionine-R-sulfoxide [extracellular space] ⇌ L-methionine-R-sulfoxide [periplasm]

307. L-methionine R-oxide transport via ABC system, periplasmatic
   ATP [cytosol] + Water [cytosol] + L-methionine-R-sulfoxide [periplasm] → ADP [cytosol] + proton [cytosol] + L-methionine-R-sulfoxide [cytosol] + hydrogenphosphate [cytosol]

308. L-Methionine Sulfoxide diffusion extracellular to periplasm
   L-Methionine Sulfoxide [extracellular space] ⇌ L-Methionine Sulfoxide [periplasm]

309. L-methionine S-oxide transport via ABC system, periplasmatic
   ATP [cytosol] + Water [cytosol] + L-Methionine Sulfoxide [periplasm] → ADP [cytosol] + proton [cytosol] + L-Methionine Sulfoxide [cytosol] + hydrogenphosphate [cytosol]

310. D-Methionine diffusion extracellular to periplasm
   D-Methionine [extracellular space] ⇌ D-Methionine [periplasm]

311. D-methionine transport via ABC system, periplasmatic
   ATP [cytosol] + Water [cytosol] + D-Methionine [periplasm] → ADP [cytosol] + proton [cytosol] + D-Methionine [cytosol] + hydrogenphosphate [cytosol]

312. L-methionine diffusion extracellular to periplasm
   L-methionine [extracellular space] ⇌ L-methionine [periplasm]

313. L-methionine transport via ABC system, periplasmatic
   ATP [cytosol] + Water [cytosol] + L-methionine [periplasm] → ADP [cytosol] + proton [cytosol] + L-methionine [cytosol] + hydrogenphosphate [cytosol]

314. magnesium diffusion extracellular to periplasm
   magnesium [extracellular space] ⇌ magnesium [periplasm]

315. magnesium transport via ABC system, periplasmatic
   ATP [cytosol] + Water [cytosol] + magnesium [periplasm] → ADP [cytosol] + proton [cytosol] + magnesium [cytosol] + hydrogenphosphate [cytosol]

316. magnesium transport in/out via permease (no H+), periplasmatic
   magnesium [cytosol] ⇌ magnesium [periplasm]

317. Menaquinone Secretion/ Uptake (Menaquinone 8), periplasmatic
   Menaquinone 8 [cytosol] ⇌ Menaquinone 8 [periplasm]

318. Menaquinone 8 diffusion extracellular to periplasm
   Menaquinone 8 [extracellular space] ⇌ Menaquinone 8 [periplasm]

319. Mn2+ diffusion extracellular to periplasm
   Mn2+ [extracellular space] ⇌ Mn2+ [periplasm]

320. manganese transport via ABC system, periplasmatic
   ATP [cytosol] + Water [cytosol] + Mn2+ [periplasm] → ADP [cytosol] + proton [cytosol] + Mn2+ [cytosol] + hydrogenphosphate [cytosol]

321. manganese transport in via proton symport, periplasmatic
   proton [periplasm] + Mn2+ [periplasm] → proton [cytosol] + Mn2+ [cytosol]

322. D-Mannitol diffusion extracellular to periplasm
   D-Mannitol [extracellular space] ⇌ D-Mannitol [periplasm]

323. mannitol transport via PEP:Pyr PTS, periplasmatic
   D-Mannitol [periplasm] + Phosphoenolpyruvate [cytosol] → D-Mannitol 1-phosphate [cytosol] + Pyruvate [cytosol]

324. Sodium diffusion extracellular to periplasm
   Sodium [extracellular space] ⇌ Sodium [periplasm]

325. sodium transport out via proton antiport, periplasmatic
   proton [periplasm] + Sodium [cytosol] → proton [cytosol] + Sodium [periplasm]

326. Nitrosochloramphenicol diffusion extracellular to periplasm
   Nitrosochloramphenicol [extracellular space] ⇌ Nitrosochloramphenicol [periplasm]

327. Transport of Ammonium ion, periplasmatic
   Ammonium [periplasm] ⇌ Ammonium [cytosol]

328. Ammonium diffusion extracellular to periplasm
   Ammonium [extracellular space] ⇌ Ammonium [periplasm]

329. nickel diffusion extracellular to periplasm
   nickel [extracellular space] ⇌ nickel [periplasm]

330. nickel transport via ABC system, periplasmatic
   ATP [cytosol] + Water [cytosol] + nickel [periplasm] → ADP [cytosol] + proton [cytosol] + nickel [cytosol] + hydrogenphosphate [cytosol]

331. NMN diffusion extracellular to periplasm
   NMN [extracellular space] ⇌ NMN [periplasm]

332. NMN permease, periplasmatic
   NMN [periplasm] → NMN [cytosol]

333. Nitrite diffusion extracellular to periplasm
   Nitrite [extracellular space] ⇌ Nitrite [periplasm]

334. nitrite transport in via proton symport, irreversible, periplasmatic
   proton [periplasm] + Nitrite [periplasm] → proton [cytosol] + Nitrite [cytosol]

335. nitrate transport in via nitrite antiport, periplasmatic
   Nitrite [cytosol] + Nitrate [periplasm] → Nitrite [periplasm] + Nitrate [cytosol]

336. Nitrate diffusion extracellular to periplasm
   Nitrate [extracellular space] ⇌ Nitrate [periplasm]

337. nitrate transport in via proton symport, periplasmatic
   proton [periplasm] + Nitrate [periplasm] → proton [cytosol] + Nitrate [cytosol]

338. Nitrazepam, Benzalin, Neozepam diffusion extracellular to periplasm
   Nitrazepam, Benzalin, Neozepam [extracellular space] ⇌ Nitrazepam, Benzalin, Neozepam [periplasm]

339. O2 transport in via diffusion, periplasmatic
   O2 [periplasm] → O2 [cytosol]

340. O2 diffusion extracellular to periplasm
   O2 [extracellular space] ⇌ O2 [periplasm]

341. Oxaloacetate diffusion extracellular to periplasm, EC 5.3.2.2
   Oxaloacetate [extracellular space] ⇌ Oxaloacetate [periplasm]

342. Oxaloacetate transport in via proton symport reversible, periplasmatic
   proton [periplasm] + Oxaloacetate [periplasm] ⇌ proton [cytosol] + Oxaloacetate [cytosol]

343. octadecanoate (n-C18:0) diffusion extracellular to periplasm
   octadecanoate (n-C18:0) [extracellular space] ⇌ octadecanoate (n-C18:0) [periplasm]

344. Octadecanoate transport via proton symport, periplasmatic
   proton [periplasm] + octadecanoate (n-C18:0) [periplasm] → proton [cytosol] + octadecanoate (n-C18:0) [cytosol]

345. Oxalate secretion by diffusion, periplasmatic
   oxalate(2-) [cytosol] → oxalate(2-) [periplasm]

346. oxalate(2-) diffusion extracellular to periplasm
   oxalate(2-) [extracellular space] ⇌ oxalate(2-) [periplasm]

347. Lead diffusion extracellular to periplasm
   Lead [extracellular space] ⇌ Lead [periplasm]

348. Lead (Pb+2) ABC transporter, periplasmatic
   ATP [cytosol] + Water [cytosol] + Lead [cytosol] → ADP [cytosol] + proton [cytosol] + Lead [periplasm] + hydrogenphosphate [cytosol]

349. p-Cresol diffusion extracellular to periplasm
   p-Cresol [extracellular space] ⇌ p-Cresol [periplasm]

350. p-cresol transport via proton symport, periplasmatic
   proton [periplasm] + p-Cresol [periplasm] ⇌ proton [cytosol] + p-Cresol [cytosol]

351. Protoheme diffusion extracellular to periplasm
   Protoheme [extracellular space] ⇌ Protoheme [periplasm]

352. Heme transport via ABC system, periplasmatic
   ATP [cytosol] + Water [cytosol] + Protoheme [periplasm] → ADP [cytosol] + proton [cytosol] + Protoheme [cytosol] + hydrogenphosphate [cytosol]

353. L-phenylalanine diffusion extracellular to periplasm
   L-phenylalanine [extracellular space] ⇌ L-phenylalanine [periplasm]

354. L-phenylalanine transport via proton symport, periplasmatic
   proton [periplasm] + L-phenylalanine [periplasm] → proton [cytosol] + L-phenylalanine [cytosol]

355. Transport of L-Phenylalanine  via Diffusion, periplasmatic
   L-phenylalanine [periplasm] ⇌ L-phenylalanine [cytosol]

356. Pimelate diffusion extracellular to periplasm
   Pimelate [extracellular space] ⇌ Pimelate [periplasm]

357. pimelate transport via diffusion, reversible, periplasmatic
   Pimelate [periplasm] ⇌ Pimelate [cytosol]

358. phosphate transport via ABC system, periplasmatic
   ATP [cytosol] + Water [cytosol] + hydrogenphosphate [periplasm] → ADP [cytosol] + proton [cytosol] + 2 hydrogenphosphate [cytosol]

359. PIt6b irreversible, periplasmatic
   proton [periplasm] + hydrogenphosphate [periplasm] → proton [cytosol] + hydrogenphosphate [cytosol]

360. PIt7ir, periplasmatic
   3 Sodium [periplasm] + hydrogenphosphate [periplasm] → 3 Sodium [cytosol] + hydrogenphosphate [cytosol]

361. hydrogenphosphate diffusion extracellular to periplasm
   hydrogenphosphate [extracellular space] ⇌ hydrogenphosphate [periplasm]

362. (R)-Pantothenate diffusion extracellular to periplasm
   (R)-Pantothenate [extracellular space] ⇌ (R)-Pantothenate [periplasm]

363. Pantothenate sodium symporter, periplasmatic
   Sodium [periplasm] + (R)-Pantothenate [periplasm] → Sodium [cytosol] + (R)-Pantothenate [cytosol]

364. Propionate transport via proton symport reversible, periplasmatic
   proton [cytosol] + Propionate [cytosol] ⇌ proton [periplasm] + Propionate [periplasm]

365. propionate diffusion extracellular to periplasm
   Propionate [extracellular space] ⇌ Propionate [periplasm]

366. Diphosphate exporter, periplasmatic
   Diphosphate [cytosol] → Diphosphate [periplasm]

367. Diphosphate diffusion extracellular to periplasm
   Diphosphate [extracellular space] ⇌ Diphosphate [periplasm]

368. Phenylpropanoate diffusion extracellular to periplasm
   Phenylpropanoate [extracellular space] ⇌ Phenylpropanoate [periplasm]

369. 3-phenylpropionate transport via proton symport, reversible, periplasmatic
   proton [periplasm] + Phenylpropanoate [periplasm] ⇌ proton [cytosol] + Phenylpropanoate [cytosol]

370. L-proline diffusion extracellular to periplasm
   L-proline [extracellular space] ⇌ L-proline [periplasm]

371. Transport of Proline via Pat4, periplasmatic
   L-proline [periplasm] ⇌ L-proline [cytosol]

372. L-proline transport via ABC system, periplasmatic
   ATP [cytosol] + Water [cytosol] + L-proline [periplasm] → ADP [cytosol] + proton [cytosol] + hydrogenphosphate [cytosol] + L-proline [cytosol]

373. L proline transport in via proton symport, periplasmatic
   proton [periplasm] + L-proline [periplasm] → proton [cytosol] + L-proline [cytosol]

374. Na+/Proline-L Symporter, periplasmatic
   Sodium [periplasm] + L-proline [periplasm] → Sodium [cytosol] + L-proline [cytosol]

375. Putrescine diffusion extracellular to periplasm
   Putrescine [extracellular space] ⇌ Putrescine [periplasm]

376. Putrescine-ABC transport, periplasmatic, EC 3.6.3.31
   ATP [cytosol] + Water [cytosol] + Putrescine [periplasm] → ADP [cytosol] + proton [cytosol] + hydrogenphosphate [cytosol] + Putrescine [cytosol]

377. putrescine transport in via proton symport, periplasmatic
   proton [periplasm] + Putrescine [periplasm] → proton [cytosol] + Putrescine [cytosol]

378. pyruvate diffusion extracellular to periplasm
   Pyruvate [extracellular space] ⇌ Pyruvate [periplasm]

379. D-ribose diffusion extracellular to periplasm
   D-ribose [extracellular space] ⇌ D-ribose [periplasm]

380. D-ribose transport via ABC system, periplasmatic, EC 3.6.3.17
   ATP [cytosol] + Water [cytosol] + D-ribose [periplasm] → ADP [cytosol] + proton [cytosol] + hydrogenphosphate [cytosol] + D-ribose [cytosol]

381. D-ribose transport out via ABC system, periplasmatic
   ATP [cytosol] + Water [cytosol] + D-ribose [cytosol] → ADP [cytosol] + proton [cytosol] + hydrogenphosphate [cytosol] + D-ribose [periplasm]

382. L-Rhamnose diffusion extracellular to periplasm
   L-Rhamnose [extracellular space] ⇌ L-Rhamnose [periplasm]

383. L-rhamnose transport via proton symport, periplasmatic
   proton [periplasm] + L-Rhamnose [periplasm] ⇌ proton [cytosol] + L-Rhamnose [cytosol]

384. Salicin diffusion extracellular to periplasm
   Salicin [extracellular space] ⇌ Salicin [periplasm]

385. salicin transport via PEP:Pyr PTS, periplasmatic
   Phosphoenolpyruvate [cytosol] + Salicin [periplasm] → Pyruvate [cytosol] + Salicin 6-phosphate [cytosol]

386. D-glucitol diffusion extracellular to periplasm
   D-glucitol [extracellular space] ⇌ D-glucitol [periplasm]

387. D sorbitol transport via PEPPyr PTS, periplasmatic
   Phosphoenolpyruvate [cytosol] + D-glucitol [periplasm] → Pyruvate [cytosol] + D-Sorbitol 6-phosphate [cytosol]

388. D sorbitol transport in via proton symport, periplasmatic
   proton [periplasm] + D-glucitol [periplasm] ⇌ proton [cytosol] + D-glucitol [cytosol]

389. selenite diffusion extracellular to periplasm
   selenite [extracellular space] ⇌ selenite [periplasm]

390. selenate diffusion extracellular to periplasm
   selenate [extracellular space] ⇌ selenate [periplasm]

391. D-serine diffusion extracellular to periplasm
   D-serine [extracellular space] ⇌ D-serine [periplasm]

392. d_Serine transport via proton symport, periplasmatic
   proton [periplasm] + D-serine [periplasm] ⇌ proton [cytosol] + D-serine [cytosol]

393. L-serine diffusion extracellular to periplasm
   L-serine [extracellular space] ⇌ L-serine [periplasm]

394. Major Facilitator (Mfs) Tcdb:2.A.18.8.1, periplasmatic
   proton [periplasm] + L-serine [periplasm] → proton [cytosol] + L-serine [cytosol]

395. Major Facilitator (Mfs) Tcdb:2.A.1.44.1, periplasmatic
   L-serine [periplasm] ⇌ L-serine [cytosol]

396. Siroheme diffusion extracellular to periplasm
   Siroheme [extracellular space] ⇌ Siroheme [periplasm]

397. Siroheme transport via ABC system, periplasmatic
   ATP [cytosol] + Water [cytosol] + Siroheme [periplasm] → ADP [cytosol] + proton [cytosol] + hydrogenphosphate [cytosol] + Siroheme [cytosol]

398. sulfate diffusion extracellular to periplasm
   sulfate [extracellular space] ⇌ sulfate [periplasm]

399. sulfate transport via ABC system, periplasmatic, EC 3.6.3.25
   ATP [cytosol] + Water [cytosol] + sulfate [periplasm] → ADP [cytosol] + proton [cytosol] + hydrogenphosphate [cytosol] + sulfate [cytosol]

400. Spermidine diffusion extracellular to periplasm
   Spermidine [extracellular space] ⇌ Spermidine [periplasm]

401. spermidine transport via ABC system, periplasmatic, EC 3.6.3.31
   ATP [cytosol] + Water [cytosol] + Spermidine [periplasm] → ADP [cytosol] + proton [cytosol] + hydrogenphosphate [cytosol] + Spermidine [cytosol]

402. Sucrose diffusion extracellular to periplasm
   Sucrose [extracellular space] ⇌ Sucrose [periplasm]

403. sucrose transport via PEP:Pyr PTS, periplasmatic
   Phosphoenolpyruvate [cytosol] + Sucrose [periplasm] → Pyruvate [cytosol] + Sucrose 6-phosphate [cytosol]

404. Taurine diffusion extracellular to periplasm
   Taurine [extracellular space] ⇌ Taurine [periplasm]

405. Taurocholate diffusion extracellular to periplasm
   taurocholate [extracellular space] ⇌ taurocholate [periplasm]

406. taurochenodeoxycholate diffusion extracellular to periplasm
   taurochenodeoxycholate [extracellular space] ⇌ taurochenodeoxycholate [periplasm]

407. Taurodeoxycholic acid diffusion extracellular to periplasm
   Taurodeoxycholic acid [extracellular space] ⇌ Taurodeoxycholic acid [periplasm]

408. Thiamin diffusion extracellular to periplasm
   Thiamin [extracellular space] ⇌ Thiamin [periplasm]

409. thiamine transport via ABC system, periplasmatic
   ATP [cytosol] + Water [cytosol] + Thiamin [periplasm] → ADP [cytosol] + proton [cytosol] + hydrogenphosphate [cytosol] + Thiamin [cytosol]

410. L-threonine diffusion extracellular to periplasm
   L-threonine [extracellular space] ⇌ L-threonine [periplasm]

411. L-threonine reversible transport via proton symport, periplasmatic
   proton [periplasm] + L-threonine [periplasm] ⇌ proton [cytosol] + L-threonine [cytosol]

412. Thymidine diffusion extracellular to periplasm
   Thymidine [extracellular space] ⇌ Thymidine [periplasm]

413. Thymidine Transport in via Proton Symport Reversible, periplasmatic
   proton [periplasm] + Thymidine [periplasm] ⇌ proton [cytosol] + Thymidine [cytosol]

414. Trimethylamine N-oxide diffusion extracellular to periplasm
   Trimethylamine N-oxide [extracellular space] ⇌ Trimethylamine N-oxide [periplasm]

415. trimethylamine diffusion extracellular to periplasm
   trimethylamine [extracellular space] ⇌ trimethylamine [periplasm]

416. Trehalose diffusion extracellular to periplasm
   Trehalose [extracellular space] ⇌ Trehalose [periplasm]

417. trehalose transport via PEP:Pyr PTS, periplasmatic, EC 2.7.1.69
   Phosphoenolpyruvate [cytosol] + Trehalose [periplasm] → Pyruvate [cytosol] + alpha,alpha-Trehalose 6-phosphate [cytosol]

418. L-tryptophan diffusion extracellular to periplasm
   L-tryptophan [extracellular space] ⇌ L-tryptophan [periplasm]

419. L-tryptophan reversible transport via proton symport, periplasmatic
   proton [periplasm] + L-tryptophan [periplasm] ⇌ proton [cytosol] + L-tryptophan [cytosol]

420. thiosulfate(2-) diffusion extracellular to periplasm
   thiosulfate(2-) [extracellular space] ⇌ thiosulfate(2-) [periplasm]

421. thiosulfate transport via ABC system, periplasmatic, EC 3.6.3.25
   ATP [cytosol] + Water [cytosol] + thiosulfate(2-) [periplasm] → ADP [cytosol] + proton [cytosol] + hydrogenphosphate [cytosol] + thiosulfate(2-) [cytosol]

422. tetradecanoate (n-C14:0) diffusion extracellular to periplasm
   tetradecanoate (n-C14:0) [extracellular space] ⇌ tetradecanoate (n-C14:0) [periplasm]

423. Tetradecanoate transport via proton symport, periplasmatic
   proton [periplasm] + tetradecanoate (n-C14:0) [periplasm] → proton [cytosol] + tetradecanoate (n-C14:0) [cytosol]

424. L-tyrosine diffusion extracellular to periplasm
   L-tyrosine [extracellular space] ⇌ L-tyrosine [periplasm]

425. L-tyrosine reversible transport via proton symport, periplasmatic
   proton [periplasm] + L-tyrosine [periplasm] ⇌ proton [cytosol] + L-tyrosine [cytosol]

426. uracil diffusion extracellular to periplasm
   uracil [extracellular space] ⇌ uracil [periplasm]

427. uracil transport in via proton symport, periplasmatic
   proton [periplasm] + uracil [periplasm] → proton [cytosol] + uracil [cytosol]

428. Uridine diffusion extracellular to periplasm
   Uridine [extracellular space] ⇌ Uridine [periplasm]

429. Uridine Transport in via Proton Symport Reversible, periplasmatic
   proton [periplasm] + Uridine [periplasm] ⇌ proton [cytosol] + Uridine [cytosol]

430. L-valine diffusion extracellular to periplasm
   L-valine [extracellular space] ⇌ L-valine [periplasm]

431. L-valine transport via ABC system, periplasmatic
   ATP [cytosol] + Water [cytosol] + L-valine [periplasm] → ADP [cytosol] + proton [cytosol] + hydrogenphosphate [cytosol] + L-valine [cytosol]

432. L-valine reversible transport via proton symport, periplasmatic
   proton [periplasm] + L-valine [periplasm] ⇌ proton [cytosol] + L-valine [cytosol]

433. Xanthine diffusion extracellular to periplasm
   Xanthine [extracellular space] ⇌ Xanthine [periplasm]

434. xanthine transport in via proton symport, periplasmatic
   proton [periplasm] + Xanthine [periplasm] → proton [cytosol] + Xanthine [cytosol]

435. xanthosine diffusion extracellular to periplasm
   xanthosine [extracellular space] ⇌ xanthosine [periplasm]

436. Xanthosine transport via proton symport (periplasm), periplasmatic
   proton [periplasm] + xanthosine [periplasm] ⇌ proton [cytosol] + xanthosine [cytosol]

437. aldehydo-D-xylose diffusion extracellular to periplasm
   aldehydo-D-xylose [extracellular space] ⇌ aldehydo-D-xylose [periplasm]

438. D-xylose transport via ABC system, periplasmatic
   ATP [cytosol] + Water [cytosol] + aldehydo-D-xylose [periplasm] → ADP [cytosol] + proton [cytosol] + hydrogenphosphate [cytosol] + aldehydo-D-xylose [cytosol]

439. D-Xylose Reversible Transport, periplasmatic
   aldehydo-D-xylose [periplasm] ⇌ aldehydo-D-xylose [cytosol]

440. Zinc diffusion extracellular to periplasm
   Zinc [extracellular space] ⇌ Zinc [periplasm]

441. zinc transport via ABC system, periplasmatic, EC 3.6.3.5
   ATP [cytosol] + Water [cytosol] + Zinc [periplasm] → ADP [cytosol] + proton [cytosol] + hydrogenphosphate [cytosol] + Zinc [cytosol]